Path2Models BMID000000140321: Styrene degradation
Organism: Marinithermus hydrothermalis (strain DSM 14884 / JCM 11576 / T1)
3 reactions and 3 genes.
The model assigns no subsystems; reactions are grouped by the KEGG pathway of their KEGG reaction, so a group may be only a fragment of its pathway. Arrows are two-way because the pipeline did not curate directions.

- H(+) + H2O + 2-phenylacetamide <-> H(+) + NH4(+) + phenylacetate in the intracellular. 2-phenylacetamide amidohydrolase (EC 3.5.1.4), encoded by Marky_0240.
- H2O + acrylamide <-> acrylate + NH4(+) in the intracellular. R05551 (EC 3.5.1.4, 3.5.1.49), encoded by Marky_0240 or MetaCyc_GHEE_250_MONOMER.
- H(+) + 2-Hydroxy-6-oxoocta-2,4,7-trienoate <-> dioxygen + 3-Vinylcatechol in the intracellular. R05404 (EC 1.13.11.2), encoded by Marky_1266.

Genes: Marky_0240, MetaCyc_GHEE_250_MONOMER, Marky_1266